# Sulfur cycle - Methanonatronarchaeum sp. AMET6-2
KEGG pathway meam01320
Organism: Methanonatronarchaeum sp. AMET6-2 (Prokaryotes > Archaea > Methanobacteriota > Methanonatronarchaeum)
Genes are placed on KEGG's reference pathway by orthology. The organism may not use every step.
Class: Pathway map

Reactions:
- 3'-Phosphoadenylyl sulfate => Sulfite. Thioredoxin + 3'-Phosphoadenylyl sulfate <=> Thioredoxin disulfide + Sulfite + Adenosine 3',5'-bisphosphate (R02021, EC 1.8.4.8). Catalysed by phosphoadenosine phosphosulfate reductase: MU439_06680.
- Hydrogen sulfide => L-Cysteine. O-Acetyl-L-serine + Hydrogen sulfide <=> L-Cysteine + Acetate (R00897, EC 2.5.1.47). Catalysed by cysteine synthase: cysK (MU439_06105).

Modules complete in this genome:
- Cysteine biosynthesis, serine => cysteine (M00021)
